Reactions with no subsystem in Rhizobium meliloti (strain 1021) (part 4 of 6)
Subsystem of Path2Models BMID000000141718, a genome-scale metabolic model of Rhizobium meliloti (strain 1021). It holds 866 reactions and 725 genes.

reaction | equation | compartment | EC | gene rule | PMID
MNXR585_i: O-acetyl-L-homoserine:methanethiol 3-amino-3-carboxypropyltransferase | H(+) + acetate + L-methionine zwitterion ⇌ methanethiol + O-acetyl-L-homoserine zwitterion | intracellular | 2.5.1.49, 4.2.99.10 | MetaCyc_GJF6_1275_MONOMER | -
RXN-14007 | 1-methylthio-xylulose 5-phosphate: C6H11O7PS + 2 H(+) ⇌ 1-deoxy-D-xylulose 5-phosphate(2-) + methanethiol | intracellular | - | - | -
MNXR17318_i: R07464 | 4-methyl-5-(2-phosphonatooxyethyl)thiazole(2-) ⇌ C15815 + 1-deoxy-D-xylulose 5-phosphate(2-) + L-tyrosine zwitterion | intracellular | - | SM_b20617 | -
MNXR17319_i: R07465 | 2-iminoacetate + C15815 + L-tyrosine zwitterion ⇌ 4-methyl-5-(2-phosphonatooxyethyl)thiazole(2-) | intracellular | - | SM_b20617 | -
MNXR24802_i | 2-iminoacetate + 1-deoxy-D-xylulose 5-phosphate(2-) + a thiocarboxy-adenylated-[ThiS-Protein] ⇌ a ThiS sulfur-carrier protein + 2 H2O + (R,Z)- 2-(2-carboxy-4-methylthiazol-5(2H)-ylidene)ethyl phosphate | intracellular | 2.8.1.10 | MetaCyc_GJF6_4962_MONOMER | -
MNXR24017_i | diphosphate(3-) + a carboxy-adenylated-[ThiS sulfur-carrier protein] ⇌ a ThiS sulfur-carrier protein + ATP | intracellular | 2.7.7.73 | - | -
MNXR62641_i | 2 H(+) + 2-Methyl-4-amino-5-hydroxymethylpyrimidine diphosphate + (R,Z)- 2-(2-carboxy-4-methylthiazol-5(2H)-ylidene)ethyl phosphate ⇌ diphosphate(3-) + CO(2) + thiamine(1+) monophosphate(2-) | intracellular | 2.5.1.3 | MetaCyc_GJF6_4963_MONOMER or MetaCyc_GJF6_2847_MONOMER | -
MNXR731_i: R03758 | 2 H(+) + L-2-amino-3-oxobutanoate ⇌ ammonioacetone + CO(2) | intracellular | 1.1.1.103 | - | -
MNXR62231_i | 2-Hydroxymuconate semialdehyde + CO(2) ⇌ H(+) + H(+) + 2-hydroxy-5-carboxymuconate-6-semialdehyde | intracellular | - | - | -
MNXR21085_i | H(+) + 2-hydroxy-5-carboxymuconate-6-semialdehyde ⇌ 3,4-dihydroxybenzoate + dioxygen | intracellular | - | - | -
MNXR4244_i: L-phenylalanine,tetrahydrobiopterin:oxygen oxidoreductase(4-hydroxylating) | 5,6,7,8-tetrahydrobiopterin + dioxygen + L-phenylalanine ⇌ 4a-hydroxytetrahydrobiopterin + L-tyrosine zwitterion | intracellular | 1.14.16.1 | - | -
MNXR24376_i | H(+) + CO(2) + succinate(2-) + formaldehyde + cytosine ⇌ N3-methylcytosine + 2-oxoglutarate + dioxygen | intracellular | 1.14.11.33 | MetaCyc_GJF6_48_MONOMER | -
MNXR22082_i | H(+) + CO(2) + a nucleobase within DNA + succinate(2-) + formaldehyde ⇌ a methylated nucleobase within DNA + 2-oxoglutarate + dioxygen | intracellular | 1.14.11.33 | MetaCyc_GJF6_48_MONOMER | -
MNXR24377_i | CO(2) + adenine + succinate(2-) + acetaldehyde ⇌ 1-ethyladenine + 2-oxoglutarate + dioxygen | intracellular | 1.14.11.33 | MetaCyc_GJF6_48_MONOMER | -
MNXR24375_i | H(+) + CO(2) + adenine + succinate(2-) + formaldehyde ⇌ N1-methyladenine + 2-oxoglutarate + dioxygen | intracellular | 1.14.11.33 | MetaCyc_GJF6_48_MONOMER | -
MNXR61625_i | CoA + 2-oxoglutarate + NAD(+) ⇌ NADH(2-) + CO(2) + succinyl-CoA | intracellular | - | MetaCyc_GJF6_3130_MONOMER | -
MNXR61980_i | CoA + O-succinyl-L-homoserinate(1-) ⇌ L-homoserine zwitterion + succinyl-CoA | intracellular | 2.3.1.46 | MetaCyc_GJF6_3268_MONOMER | -
MNXR62033_i | (R)-methylmalonyl-CoA ⇌ succinyl-CoA | intracellular | 5.4.99.2 | MetaCyc_GJF6_4882_MONOMER | -
MNXR61879_i | H(+) + CoA + N(2)-(3-carboxylatopropionyl)-L-arginine(1-) ⇌ L-argininium(1+) + succinyl-CoA | intracellular | 2.3.1.109 | - | -
MNXR64187_i | ADP + phosphate + succinyl-CoA ⇌ CoA + succinate(2-) + ATP | intracellular | 6.2.1.5 | MetaCyc_GJF6_3131_MONOMER or MetaCyc_GJF6_3132_MONOMER | -
MNXR15065_i: R02508 | H(+) + succinate(2-) + cystathionine ⇌ L-cysteine zwitterion + O-succinyl-L-homoserinate(1-) | intracellular | 2.5.1.48 | SMc02595 | -
MNXR20243_i | O-phosphonato-L-homoserine(2-) + L-cysteine zwitterion ⇌ L-cystathionine dizwitterion + phosphate | intracellular | 2.5.1.- | MetaCyc_GJF6_82_MONOMER | -
MNXR24160_i | L-cysteine zwitterion + an L-cysteine desulfurase ⇌ L-alanine zwitterion + an [L-cysteine desulfurase]-S-sulfanyl-L-cysteine | intracellular | 2.8.1.7 | - | -
MNXR22265_i | AMP + an L-cysteine desulfurase + a thiocarboxy-adenylated-[ThiS-Protein] ⇌ an [L-cysteine desulfurase]-S-sulfanyl-L-cysteine + a carboxy-adenylated-[ThiS sulfur-carrier protein] | intracellular | - | - | -
MNXR24016_i | a ThiI sulfur-carrier protein + AMP + a thiocarboxy-adenylated-[ThiS-Protein] ⇌ a [ThiI sulfur-carrier protein]-S-sulfanylcysteine + a carboxy-adenylated-[ThiS sulfur-carrier protein] | intracellular | - | - | -
MNXR49832_i | L-cysteine zwitterion + a [ThiI sulfur-carrier protein]-L-cysteine ⇌ a [ThiI sulfur-carrier protein]-S-sulfanylcysteine + L-alanine zwitterion | intracellular | 2.8.1.7 | MetaCyc_GJF6_1783_MONOMER | -
MNXR21031_i | (5-hydroxyindol-3-yl)acetaldehyde + L-cysteine zwitterion ⇌ 5-hydroxyindole thiazolidine carboxylate + H2O | intracellular | - | - | -
MNXR3074_i | D-threo-isocitrate(3-) ⇌ succinate(2-) + glyoxylate | intracellular | 4.1.3.1 | MetaCyc_GJF6_729_MONOMER | -
MNXR22522_i | 2 H2O + acetyl-CoA(4-) ⇌ 5 H(+) + CoA + glyoxylate | intracellular | - | - | -
MNXR62931_i | H(+) + 2-iminoacetate + H2O ⇌ NH4(+) + glyoxylate | intracellular | 1.4.3.19 | - | -
MNXR23967_i | H2O + ammoniodiacetate ⇌ 2 H(+) + glycine + glyoxylate | intracellular | - | - | -
MNXR22261_i | H(+) + 2-iminoacetate + hydrogen peroxide ⇌ glycine + dioxygen | intracellular | 1.4.3.19 | - | -
MNXR61836_i | H(+) + glycine + succinyl-CoA ⇌ CoA + CO(2) + 5-aminolevulinate | intracellular | 2.3.1.37 | MetaCyc_GJF6_3065_MONOMER | -
MNXR57132_i | H(+) + CO(2) + reduced ferredoxin ⇌ oxidized ferredoxin + H2O + carbon monoxide | intracellular | 1.2.7.4 | - | -
MNXR61853_i | CoA + a [methyl-Co(III) corrinoid Fe-S protein] + carbon monoxide ⇌ acetyl-CoA(4-) + a [Co(I) corrinoid Fe-S protein] | intracellular | 2.3.1.169 | - | -
MNXR20546_i | 5-methyltetrahydrofolate(2-) + a [Co(I) corrinoid Fe-S protein] ⇌ (6S)-5,6,7,8-tetrahydrofolate + a [methyl-Co(III) corrinoid Fe-S protein] | intracellular | 2.1.1.258 | MetaCyc_GJF6_2036_MONOMER | -
MNXR18591_i: R09093 | (6R)-5,10-methylenetetrahydrofolate + H2O ⇌ formaldehyde + (6S)-5,6,7,8-tetrahydrofolate | intracellular | - | - | -
MNXR20390_i | a [glycine-cleavage complex H protein] N6-aminomethyldihydrolipoyl-L-lysine + (6S)-5,6,7,8-tetrahydrofolate ⇌ a [glycine-cleavage complex H protein] N6-dihydrolipoyl-L-lysine + NH4(+) + (6R)-5,10-methylenetetrahydrofolate | intracellular | 2.1.2.10 | MetaCyc_GJF6_105_MONOMER or MetaCyc_GJF6_110_MONOMER or MetaCyc_GJF6_1585_MONOMER | -
MNXR23378_i | H(+) + NADH(2-) + a [glycine-cleavage complex H protein] N6-lipoyl-L-lysine ⇌ a [glycine-cleavage complex H protein] N6-dihydrolipoyl-L-lysine + NAD(+) | intracellular | 1.8.1.4 | - | -
MNXR16261_i: 3-Methylbutanol:NAD(P) oxidoreductase | H(+) + NADH(2-) + 3-methylbutanal ⇌ isoamylol + NAD(+) | intracellular | 1.1.1.1, 1.1.1.265 | MetaCyc_GJF6_5148_MONOMER or MetaCyc_GJF6_3513_MONOMER or MetaCyc_GJF6_3580_MONOMER or MetaCyc_GJF6_3822_MONOMER or MetaCyc_GJF6_3861_MONOMER or MetaCyc_GJF6_1428_MONOMER or MetaCyc_GJF6_2265_MONOMER or MetaCyc_GJF6_2583_MONOMER or MetaCyc_GJF6_3052_MONOMER or MetaCyc_GJF6_1987_MONOMER or MetaCyc_GJF6_5634_MONOMER or MetaCyc_GJF6_5711_MONOMER or MetaCyc_GJF6_6156_MONOMER | -
MNXR61473_i | H(+) + NADH(2-) + a [lipoyl-carrier protein] N6-lipoyl-L-lysine ⇌ a [lipoyl-carrier protein] N6-dihydrolipoyl-L-lysine + NAD(+) | intracellular | 1.8.1.4 | MetaCyc_GJF6_1485_MONOMER or MetaCyc_GJF6_3004_MONOMER or MetaCyc_GJF6_3125_MONOMER | -
RXN66-478 | phytol + NAD(+) ⇌ phytenal: C20H38O + NADH(2-) + H(+) | intracellular | - | MetaCyc_GJF6_5148_MONOMER or MetaCyc_GJF6_3513_MONOMER or MetaCyc_GJF6_3580_MONOMER or MetaCyc_GJF6_3822_MONOMER or MetaCyc_GJF6_3861_MONOMER or MetaCyc_GJF6_1428_MONOMER or MetaCyc_GJF6_2265_MONOMER or MetaCyc_GJF6_2583_MONOMER or MetaCyc_GJF6_3052_MONOMER or MetaCyc_GJF6_1987_MONOMER or MetaCyc_GJF6_5634_MONOMER or MetaCyc_GJF6_5711_MONOMER or MetaCyc_GJF6_6156_MONOMER | -
MNXR21100_i | H(+) + NADH(2-) + 3-methoxy-4-hydroxyphenylglycolaldehyde ⇌ 3-methoxy-4-hydroxyphenylglycol + NAD(+) | intracellular | 1.1.1.1 | MetaCyc_GJF6_5148_MONOMER or MetaCyc_GJF6_3513_MONOMER or MetaCyc_GJF6_3580_MONOMER or MetaCyc_GJF6_3822_MONOMER or MetaCyc_GJF6_3861_MONOMER or MetaCyc_GJF6_1428_MONOMER or MetaCyc_GJF6_2265_MONOMER or MetaCyc_GJF6_2583_MONOMER or MetaCyc_GJF6_3052_MONOMER or MetaCyc_GJF6_1987_MONOMER or MetaCyc_GJF6_5634_MONOMER or MetaCyc_GJF6_5711_MONOMER or MetaCyc_GJF6_6156_MONOMER | -
MNXR8926_i: Secondary_alcohol:NAD+ oxidoreductase | H(+) + NADH(2-) + ketone ⇌ a secondary alcohol + NAD(+) | intracellular | 1.1.1.1, 1.1.1.- | MetaCyc_GJF6_5148_MONOMER or MetaCyc_GJF6_3513_MONOMER or MetaCyc_GJF6_3580_MONOMER or MetaCyc_GJF6_3822_MONOMER or MetaCyc_GJF6_3861_MONOMER or MetaCyc_GJF6_1428_MONOMER or MetaCyc_GJF6_1613_MONOMER or MetaCyc_GJF6_2265_MONOMER or MetaCyc_GJF6_2583_MONOMER or MetaCyc_GJF6_3052_MONOMER or MetaCyc_GJF6_1987_MONOMER or MetaCyc_GJF6_5634_MONOMER or MetaCyc_GJF6_5711_MONOMER or MetaCyc_GJF6_6156_MONOMER | -
RXN0-7024 | (-)-ureidoglycolate + NAD(+) ⇌ oxalurate + NADH(2-) + H(+) | intracellular | - | - | -
MNXR26379_i | 2 H(+) + NADH(2-) + urate ⇌ 9H-xanthine + H2O + NAD(+) | intracellular | 1.17.1.4 | MetaCyc_GJF6_4225_MONOMER or MetaCyc_GJF6_4226_MONOMER or MetaCyc_GJF6_4227_MONOMER or MetaCyc_GJF6_4570_MONOMER or MetaCyc_GJF6_4571_MONOMER | -
MNXR3956_i: 3-methyl-2-oxobutanoate:NAD+ oxidoreductase (CoA-mehtylpropanoylating) | CoA + 3-methyl-2-oxobutanoate + NAD(+) ⇌ NADH(2-) + CO(2) + isobutyryl-CoA | intracellular | 1.2.1.25 | MetaCyc_GJF6_3003_MONOMER | -
MNXR63796_i | H(+) + a dodecanoyl-[acp] + malonyl-CoA ⇌ CoA + CO(2) + a 3-oxo-myristoyl-[acp] | intracellular | 2.3.1.41 | MetaCyc_GJF6_591_MONOMER or MetaCyc_GJF6_256_MONOMER or MetaCyc_GJF6_496_MONOMER or MetaCyc_GJF6_1169_MONOMER or MetaCyc_GJF6_1249_MONOMER or MetaCyc_GJF6_1731_MONOMER or MetaCyc_GJF6_1988_MONOMER or MetaCyc_GJF6_1989_MONOMER | -
MNXR23878_i | H(+) + NADPH + a 3-oxo-myristoyl-[acp] ⇌ NADP(+) + an (3R)-3-hydroxymyristoyl-[acp] | intracellular | 1.1.1.100 | MetaCyc_GJF6_3829_MONOMER or MetaCyc_GJF6_591_MONOMER | -
MNXR38093_i | H(+) + UDP-2,3-bis(3-hydroxytetradecanoyl)-D-glucosamine(2-) + holo-[acyl-carrier protein] ⇌ UDP-3-O-[(3R)-3-hydroxytetradecanoyl]-D-glucosamine(1-) + an (3R)-3-hydroxymyristoyl-[acp] | intracellular | 2.3.1.191 | MetaCyc_GJF6_1538_MONOMER | -
MNXR23879_i | H2O + a trans tetradec-2-enoyl-[acp] ⇌ an (3R)-3-hydroxymyristoyl-[acp] | intracellular | 4.2.1.59 | MetaCyc_GJF6_1539_MONOMER or MetaCyc_GJF6_1990_MONOMER or MetaCyc_GJF6_496_MONOMER or MetaCyc_GJF6_1731_MONOMER | -
MNXR38095_i | UDP-N-acetyl-alpha-D-glucosamine(2-) + an (3R)-3-hydroxymyristoyl-[acp] ⇌ UDP-3-O-[(3R)-3-hydroxytetradecanoyl]-N-acetyl-alpha-D-glucosamine + holo-[acyl-carrier protein] | intracellular | 2.3.1.129 | MetaCyc_GJF6_1540_MONOMER | -
MNXR37413_i | a 3-oxo-pimelyl-[acp] methyl ester + CO(2) + holo-[acyl-carrier protein] ⇌ a glutaryl-[acp] methyl ester + a malonyl-[acp] | intracellular | 2.3.1.41 | MetaCyc_GJF6_256_MONOMER or MetaCyc_GJF6_1169_MONOMER or MetaCyc_GJF6_1249_MONOMER or MetaCyc_GJF6_1988_MONOMER or MetaCyc_GJF6_1989_MONOMER | -
MNXR21508_i | H(+) + an enoylglutaryl-[acp] methyl ester + NADPH ⇌ a glutaryl-[acp] methyl ester + NADP(+) | intracellular | 1.3.1.10 | MetaCyc_GJF6_255_MONOMER or MetaCyc_GJF6_918_MONOMER | -
MNXR3850_i: nitric oxide, NADPH2:oxygen oxidoreductase | H(+) + 2 nitrate + NADP(+) ⇌ 2 nitric oxide + 2 dioxygen + NADPH | intracellular | 1.14.12.17 | MetaCyc_GJF6_5657_MONOMER | -
MNXR62051_i | H2O + nitric oxide + ferricytochrome c ⇌ 2 H(+) + nitrite + a reduced c-type cytochrome | intracellular | 1.7.2.1 | MetaCyc_GJF6_1506_MONOMER or MetaCyc_GJF6_5689_MONOMER | -
MNXR61914_i | 2 H2O + 4 ferricytochrome c ⇌ 4 a reduced c-type cytochrome + dioxygen | intracellular | 1.9.3.1 | MetaCyc_GJF6_2575_MONOMER or MetaCyc_GJF6_2576_MONOMER or MetaCyc_GJF6_4379_MONOMER or MetaCyc_GJF6_4381_MONOMER or MetaCyc_GJF6_924_MONOMER or MetaCyc_GJF6_925_MONOMER or MetaCyc_GJF6_929_MONOMER or MetaCyc_GJF6_2573_MONOMER or MetaCyc_GJF6_2574_MONOMER or MetaCyc_GJF6_5325_MONOMER or MetaCyc_GJF6_5326_MONOMER or MetaCyc_GJF6_5327_MONOMER or MetaCyc_GJF6_5328_MONOMER or MetaCyc_GJF6_5415_MONOMER or MetaCyc_GJF6_5416_MONOMER or MetaCyc_GJF6_5417_MONOMER or MetaCyc_GJF6_5418_MONOMER or MetaCyc_GJF6_5670_MONOMER or MetaCyc_GJF6_5671_MONOMER or MetaCyc_GJF6_5672_MONOMER or MetaCyc_GJF6_5673_MONOMER | -
MNXR63083_i | 3 H(+) + a reduced c-type cytochrome + nitric oxide ⇌ ferricytochrome c + hydroxylamine | intracellular | 1.7.2.- | - | -
MNXR61976_i | H2O + 2 ferricytochrome c + hydroxylamine ⇌ 5 H(+) + nitrite + 2 a reduced c-type cytochrome | intracellular | 1.7.2.- | - | -
MNXR62049_i | nitrite + ferricytochrome ⇌ nitrate + ferrocytochrome | intracellular | 1.9.6.1 | MetaCyc_GJF6_4556_MONOMER | -
MNXR22557_i | pyruvate + hydroxylamine ⇌ H2O + pyruvate oxime | intracellular | - | - | -
MNXR61178_i: ammonia monooxygenase | H2O + hydroxylamine + an oxidized electron acceptor ⇌ NH4(+) + AH2 + dioxygen | intracellular | 1.14.99.39 | - | -
MNXR62255_i | 2 H(+) + ascorbate + an oxidized electron acceptor ⇌ AH2 + Ascorbate radical | intracellular | - | - | -
MNXR63289_i | H(+) + 2-acetyllactate + an oxidized electron acceptor ⇌ CO(2) + butane-2,3-dione + AH2 | intracellular | - | - | -
MNXR56728_i: taurine:(acceptor) oxidoreductase (deaminating) | H2O + taurine + an oxidized electron acceptor ⇌ H(+) + NH4(+) + AH2 + sulfoacetaldehyde | intracellular | 1.4.99.2 | MetaCyc_GJF6_4402_MONOMER | -
MNXR56450_i: Isoquinoline:acceptor 1-oxidoreductase (hydroxylating) | H2O + isoquinoline + an oxidized electron acceptor ⇌ AH2 + isoquinolin-1(2H)-one | intracellular | 1.3.99.16 | MetaCyc_GJF6_3762_MONOMER or MetaCyc_GJF6_3763_MONOMER | -
RXN-14033 | alpha-aminobutyric acid + H2O ⇌ 2-oxobutanoate + NH4(+) + 2 H(+) | intracellular | - | MetaCyc_GJF6_2332_MONOMER | -
MNXR63386_i | CoA + 2-oxobutanoate + NAD(+) ⇌ NADH(2-) + CO(2) + propanoyl-CoA | intracellular | - | MetaCyc_GJF6_3003_MONOMER | -
MNXR62625_i | CoA + β-ketovaleryl-CoA ⇌ acetyl-CoA(4-) + propanoyl-CoA | intracellular | 2.3.1.9 | MetaCyc_GJF6_547_MONOMER or MetaCyc_GJF6_1732_MONOMER or MetaCyc_GJF6_3353_MONOMER | -
MNXR62028_i | CoA + 2-methylacetoacetyl-CoA(4-) ⇌ acetyl-CoA(4-) + propanoyl-CoA | intracellular | 2.3.1.9 | MetaCyc_GJF6_547_MONOMER or MetaCyc_GJF6_1732_MONOMER or MetaCyc_GJF6_3353_MONOMER | -
MNXR62080_i | H(+) + ADP + phosphate + (S)-methylmalonyl-CoA ⇌ ATP + bicarbonate + propanoyl-CoA | intracellular | 6.4.1.3 | MetaCyc_GJF6_4880_MONOMER or MetaCyc_GJF6_4881_MONOMER | -
MNXR6776_i | oxaloacetate + phosphate ⇌ bicarbonate + phosphoenolpyruvate | intracellular | 4.1.1.31 | - | -
MNXR62030_i | H(+) + ADP + phosphate + 3-methylglutaconyl-CoA ⇌ ATP + bicarbonate + 3-methylcrotonyl-CoA | intracellular | 6.4.1.4 | MetaCyc_GJF6_4137_MONOMER or MetaCyc_GJF6_4139_MONOMER | -
MNXR63858_i | an oxidized electron-transfer flavoprotein + isovaleryl-CoA ⇌ a reduced electron-transfer flavoprotein + 3-methylcrotonyl-CoA | intracellular | 1.3.8.4 | MetaCyc_GJF6_4136_MONOMER | -
MNXR36760_i | an oxidized electron-transfer flavoprotein + 2-methylbutanoyl-CoA ⇌ a reduced electron-transfer flavoprotein + 2-methylbut-2-enoyl-CoA | intracellular | 1.3.8.5 | - | -
MNXR20180_i | crotonoyl-CoA(4-) + a reduced electron-transfer flavoprotein ⇌ an oxidized electron-transfer flavoprotein + butanoyl-CoA | intracellular | 1.3.8.1 | - | -
MNXR20413_i | an oxidized electron-transfer flavoprotein + glutaryl-CoA(5-) ⇌ a reduced electron-transfer flavoprotein + trans-glutaconyl-CoA | intracellular | 1.3.8.- | MetaCyc_GJF6_4282_MONOMER | -
MNXR20414_i | CO(2) + crotonoyl-CoA(4-) + a reduced electron-transfer flavoprotein ⇌ an oxidized electron-transfer flavoprotein + glutaryl-CoA(5-) | intracellular | 1.3.8.6 | MetaCyc_GJF6_4282_MONOMER | -
MNXR63112_i | an oxidized electron-transfer flavoprotein + decanoyl-CoA ⇌ a reduced electron-transfer flavoprotein + trans-dec-2-enoyl-CoA | intracellular | 1.3.8.7 | MetaCyc_GJF6_5774_MONOMER or MetaCyc_GJF6_4878_MONOMER or MetaCyc_GJF6_548_MONOMER or MetaCyc_GJF6_895_MONOMER or MetaCyc_GJF6_2305_MONOMER | -
MNXR62459_i | an oxidized electron-transfer flavoprotein + a medium-chain 2,3,4-saturated fatty acyl CoA ⇌ a reduced electron-transfer flavoprotein + a medium-chain trans-2,3-dehydroacyl-CoA | intracellular | 1.3.8.7 | MetaCyc_GJF6_5774_MONOMER or MetaCyc_GJF6_4878_MONOMER or MetaCyc_GJF6_548_MONOMER or MetaCyc_GJF6_895_MONOMER or MetaCyc_GJF6_2305_MONOMER | -
MNXR61857_i | an oxidized electron-transfer flavoprotein + a 2,3,4-saturated fatty acyl CoA ⇌ a reduced electron-transfer flavoprotein + a trans-2-enoyl-CoA | intracellular | 1.3.8.- | MetaCyc_GJF6_5774_MONOMER or MetaCyc_GJF6_4878_MONOMER or MetaCyc_GJF6_548_MONOMER or MetaCyc_GJF6_895_MONOMER or MetaCyc_GJF6_2305_MONOMER | -
MNXR20332_i | a cis-3-enoyl-CoA ⇌ a trans-2-enoyl-CoA | intracellular | 5.3.3.8 | MetaCyc_GJF6_546_MONOMER | -
MNXR62627_i | CoA + 3-oxohexanoyl-CoA ⇌ acetyl-CoA(4-) + butanoyl-CoA | intracellular | 2.3.1.16 | MetaCyc_GJF6_906_MONOMER | -
MNXR63875_i | a biotinylated [BCCP dimer] + malonyl-CoA ⇌ a carboxylated-biotinylated [BCCP dimer] + acetyl-CoA(4-) | intracellular | 6.4.1.2 | MetaCyc_GJF6_30_MONOMER or MetaCyc_GJF6_1349_MONOMER or MetaCyc_GJF6_1350_MONOMER or MetaCyc_GJF6_2748_MONOMER | -
MNXR21332_i | CoA + 4-hydroxybenzoyl-acetyl-CoA ⇌ acetyl-CoA(4-) + 4-hydroxybenzoyl-CoA(4-) | intracellular | 2.3.1.16 | MetaCyc_GJF6_5799_MONOMER or MetaCyc_GJF6_4934_MONOMER or MetaCyc_GJF6_906_MONOMER | -
MNXR56842_i: Acetyl-CoA:2-deoxystreptamine-antibiotic N3'-acetyltransferase | CoA + N(3')-acetyl-2-deoxystreptamine antibiotic ⇌ a 2-deoxystreptamine antibiotic + acetyl-CoA(4-) | intracellular | 2.3.1.81 | MetaCyc_GJF6_2342_MONOMER | -
MNXR61851_i | CoA + acetoacetyl-CoA ⇌ 2 acetyl-CoA(4-) | intracellular | 2.3.1.9 | MetaCyc_GJF6_5799_MONOMER or MetaCyc_GJF6_547_MONOMER or MetaCyc_GJF6_1732_MONOMER or MetaCyc_GJF6_3353_MONOMER | -
MNXR8067_i: Acetyl-CoA:kanamycin-B N6'-acetyltransferase | H(+) + CoA + N(6')-acetylkanamycin B(4+) ⇌ acetyl-CoA(4-) + kanamycin B(5+) | intracellular | 2.3.1.82 | MetaCyc_GJF6_4426_MONOMER | -
MNXR63213_i | CoA + 3-oxoadipyl-CoA(5-) ⇌ acetyl-CoA(4-) + succinyl-CoA | intracellular | 2.3.1.174 | MetaCyc_GJF6_4934_MONOMER | -
MNXR63636_i | H(+) + NADPH + succinyl-CoA ⇌ CoA + 4-oxobutanoate + NADP(+) | intracellular | 1.2.1.76 | MetaCyc_GJF6_3844_MONOMER | -
MNXR24132_i | H(+) + a trans-Δ3-cis-Δ5-dodecenoyl-[acp] + NADPH ⇌ a cis-Δ5-dodecenoyl-[acp] + NADP(+) | intracellular | 1.3.1.10 | MetaCyc_GJF6_255_MONOMER or MetaCyc_GJF6_918_MONOMER | -
MNXR37315_i | a 3-oxo-cis-Δ7-tetradecenoyl-[acp] + CO(2) + holo-[acyl-carrier protein] ⇌ a cis-Δ5-dodecenoyl-[acp] + a malonyl-[acp] | intracellular | 2.3.1.41 | MetaCyc_GJF6_256_MONOMER or MetaCyc_GJF6_1169_MONOMER or MetaCyc_GJF6_1249_MONOMER or MetaCyc_GJF6_1988_MONOMER or MetaCyc_GJF6_1989_MONOMER | -
MNXR64084_i | a cis-delta15-C34:1-[acp] + a malonyl-[acp] ⇌ a cis-delta17-3-oxo-C36:1-[acp] + CO(2) + holo-[acyl-carrier protein] | intracellular | 2.3.1.41 | MetaCyc_GJF6_256_MONOMER or MetaCyc_GJF6_1169_MONOMER or MetaCyc_GJF6_1249_MONOMER or MetaCyc_GJF6_1988_MONOMER or MetaCyc_GJF6_1989_MONOMER | -
MNXR64009_i | a cis-delta17-C36:1-[acp] + a malonyl-[acp] ⇌ a cis-delta19-3-oxo-C38:1-[acp] + CO(2) + holo-[acyl-carrier protein] | intracellular | 2.3.1.41 | MetaCyc_GJF6_256_MONOMER or MetaCyc_GJF6_1169_MONOMER or MetaCyc_GJF6_1249_MONOMER or MetaCyc_GJF6_1988_MONOMER or MetaCyc_GJF6_1989_MONOMER | -
MNXR64020_i | a cis-delta11-3-oxo-C30:1-[acp] + CO(2) + holo-[acyl-carrier protein] ⇌ a cis-delta9-C28:1-[acp] + a malonyl-[acp] | intracellular | 2.3.1.41 | MetaCyc_GJF6_256_MONOMER or MetaCyc_GJF6_1169_MONOMER or MetaCyc_GJF6_1249_MONOMER or MetaCyc_GJF6_1988_MONOMER or MetaCyc_GJF6_1989_MONOMER | -
MNXR64045_i | a cis-delta5-C24:1-[acp] + a malonyl-[acp] ⇌ a cis-delta7-3-oxo-C26:1-[acp] + CO(2) + holo-[acyl-carrier protein] | intracellular | 2.3.1.41 | MetaCyc_GJF6_256_MONOMER or MetaCyc_GJF6_1169_MONOMER or MetaCyc_GJF6_1249_MONOMER or MetaCyc_GJF6_1988_MONOMER or MetaCyc_GJF6_1989_MONOMER | -
MNXR64034_i | a cis-delta11-C30:1-[acp] + a malonyl-[acp] ⇌ a cis-delta13-3-oxo-C32:1-[acp] + CO(2) + holo-[acyl-carrier protein] | intracellular | 2.3.1.41 | MetaCyc_GJF6_256_MONOMER or MetaCyc_GJF6_1169_MONOMER or MetaCyc_GJF6_1249_MONOMER or MetaCyc_GJF6_1988_MONOMER or MetaCyc_GJF6_1989_MONOMER | -
MNXR64047_i | a cis-delta13-C32:1-[acp] + a malonyl-[acp] ⇌ a cis-delta15-3-oxo-C34:1-[acp] + CO(2) + holo-[acyl-carrier protein] | intracellular | 2.3.1.41 | MetaCyc_GJF6_256_MONOMER or MetaCyc_GJF6_1169_MONOMER or MetaCyc_GJF6_1249_MONOMER or MetaCyc_GJF6_1988_MONOMER or MetaCyc_GJF6_1989_MONOMER | -
MNXR64038_i | a cis-docos-3-enoyl-[acp] + a malonyl-[acp] ⇌ a cis-delta5-3-oxo-C24:1-[acp] + CO(2) + holo-[acyl-carrier protein] | intracellular | 2.3.1.41 | MetaCyc_GJF6_256_MONOMER or MetaCyc_GJF6_1169_MONOMER or MetaCyc_GJF6_1249_MONOMER or MetaCyc_GJF6_1988_MONOMER or MetaCyc_GJF6_1989_MONOMER | -
MNXR47463_i | CO(2) + an acetoacetyl-[acp] + holo-[acyl-carrier protein] ⇌ acetyl-[acyl-carrier protein] + a malonyl-[acp] | intracellular | 2.3.1.41 | MetaCyc_GJF6_591_MONOMER or MetaCyc_GJF6_496_MONOMER or MetaCyc_GJF6_1731_MONOMER | -
MNXR62017_i | H(+) + holo-[acyl-carrier protein] + malonyl-CoA ⇌ CoA + a malonyl-[acp] | intracellular | 2.3.1.39 | MetaCyc_GJF6_591_MONOMER or MetaCyc_GJF6_496_MONOMER or MetaCyc_GJF6_1166_MONOMER or MetaCyc_GJF6_1731_MONOMER | -
MNXR62388_i | a 3-oxo-glutaryl-[acp] methyl ester + CoA + CO(2) ⇌ a malonyl-[acp] + malonyl-CoA methyl ester | intracellular | 2.3.1.180 | - | -
MNXR37931_i | a cis-Δ3-decenoyl-[acp] + a malonyl-[acp] ⇌ a 3-oxo-cis-Δ5-dodecenoyl-[acp] + CO(2) + holo-[acyl-carrier protein] | intracellular | - | - | -
MNXR64061_i | H(+) + 2-carboxyl-cerotoyl-CoA ⇌ hexacosanoyl-CoA + CO(2) | intracellular | 6.4.1.3 | MetaCyc_GJF6_4880_MONOMER or MetaCyc_GJF6_4881_MONOMER | -
MNXR9219_i | 2 H(+) + S-adenosyl-L-methionine + cobalt-precorrin-7 ⇌ CO(2) + S-adenosyl-L-homocysteine + cobalt-precorrin-8x | intracellular | 2.1.1.196 | MetaCyc_GJF6_2988_MONOMER | -
MNXR37818_i | cobalt-precorrin-8x ⇌ cobyrinate | intracellular | - | MetaCyc_GJF6_2992_MONOMER | -
MNXR57541_i | H(+) + S-adenosyl-L-homocysteine + N1-methylguanine9 in tRNA ⇌ guanine9 in tRNA + S-adenosyl-L-methionine | intracellular | 2.1.1.221 | MetaCyc_GJF6_3335_MONOMER | -
MNXR57540_i | H(+) + S-adenosyl-L-homocysteine + N1-methylguanine37 in tRNA ⇌ guanine37 in tRNA + S-adenosyl-L-methionine | intracellular | 2.1.1.228 | MetaCyc_GJF6_3335_MONOMER | -
MNXR9218_i | 2 H(+) + S-adenosyl-L-homocysteine + cobalt-precorrin-6A ⇌ S-adenosyl-L-methionine + cobalt-precorrin-5B | intracellular | 2.1.1.195 | - | -
MNXR9226_i | H2O + cobalt-precorrin-5A ⇌ H(+) + cobalt-precorrin-5B + acetaldehyde | intracellular | 3.7.1.12 | - | -
MNXR1047_i | 2 H2O + acetaldehyde ⇌ hydrogen peroxide + ethanol | intracellular | 1.11.1.6 | MetaCyc_GJF6_3442_MONOMER or MetaCyc_GJF6_783_MONOMER or MetaCyc_GJF6_6287_MONOMER | -
MNXR23435_i | ethanol + phosphate ⇌ ethyl phosphate(2-) + H2O | intracellular | 3.1.3.1 | MetaCyc_GJF6_3168_MONOMER | -
MNXR37815_i | H(+) + S-adenosyl-L-homocysteine + cobalt-precorrin-3 ⇌ S-adenosyl-L-methionine + cobalt-precorrin-2 | intracellular | 2.1.1.151 | MetaCyc_GJF6_2991_MONOMER | -
MNXR63613_i | 4 H(+) + cobalt-precorrin-2 ⇌ precorrin-2(7-) + Co(2+) | intracellular | 4.99.1.3 | - | -
MNXR4115_i | H(+) + precorrin-3A(7-) + S-adenosyl-L-homocysteine ⇌ S-adenosyl-L-methionine + precorrin-2(7-) | intracellular | 2.1.1.130 | MetaCyc_GJF6_2991_MONOMER | -
MNXR19362_i: S-Adenosyl-L-methionine:unsaturated-phospholipid methyltransferase (cyclizing) | H(+) + S-adenosyl-L-homocysteine + a phospholipid cyclopropane fatty acid ⇌ a phospholipid olefinic fatty acid + S-adenosyl-L-methionine | intracellular | 2.1.1.79 | MetaCyc_GJF6_289_MONOMER or MetaCyc_GJF6_1104_MONOMER | -
MNXR61481_i | H(+) + S-adenosyl-L-homocysteine + a DNA-N4-methylcytosine ⇌ DNA-Cytosines + S-adenosyl-L-methionine | intracellular | 2.1.1.113 | MetaCyc_GJF6_4778_MONOMER | -
MNXR37816_i | H(+) + S-adenosyl-L-methionine + cobalt-precorrin-3 ⇌ S-adenosyl-L-homocysteine + cobalt-precorrin-4 | intracellular | 2.1.1.131 | MetaCyc_GJF6_2990_MONOMER | -
MNXR37817_i | S-adenosyl-L-homocysteine + cobalt-precorrin-5A ⇌ S-adenosyl-L-methionine + cobalt-precorrin-4 | intracellular | 2.1.1.133 | MetaCyc_GJF6_2987_MONOMER | -
MNXR36765_i | 2 H(+) + precorrin-4(8-) + S-adenosyl-L-homocysteine ⇌ S-adenosyl-L-methionine + precorrin-3B | intracellular | 2.1.1.131 | MetaCyc_GJF6_2990_MONOMER | -
MNXR32316_i | H(+) + S-adenosyl-L-homocysteine + acetate + precorrin-6A ⇌ precorrin-5(8-) + S-adenosyl-L-methionine + H2O | intracellular | 2.1.1.152 | MetaCyc_GJF6_2994_MONOMER | -
RXN-13826 | precorrin-7: C44H52N4O14 + S-adenosyl-L-methionine ⇌ precorrin-8X(7-) + S-adenosyl-L-homocysteine + 2 H(+) | intracellular | - | MetaCyc_GJF6_2988_MONOMER | -
RXN-13824 | precorrin-6B + S-adenosyl-L-methionine ⇌ precorrin-7: C44H52N4O14 + S-adenosyl-L-homocysteine + CO(2) + 3 H(+) | intracellular | - | MetaCyc_GJF6_2988_MONOMER | -
MNXR19359_i: R02961 | H(+) + DNA-6-Methyl-Amino-Purines + S-adenosyl-L-homocysteine ⇌ DNA-Adenines + S-adenosyl-L-methionine | intracellular | 2.1.1.72 | MetaCyc_GJF6_4778_MONOMER or MetaCyc_GJF6_614_MONOMER | -
MNXR24845_i | S-adenosyl-L-homocysteine + N7-methylguanine46 in tRNA ⇌ guanine46 in tRNA + S-adenosyl-L-methionine | intracellular | 2.1.1.33 | MetaCyc_GJF6_423_MONOMER | -
MNXR24277_i | S-adenosyl-L-homocysteine + a methylated ribosomal protein L11 ⇌ S-adenosyl-L-methionine + a non-methylated ribosomal protein L11 | intracellular | - | MetaCyc_GJF6_2208_MONOMER | -
MNXR59168_i: S-adenosyl-L-methionine:tRNA 5-methylaminomethyl-2-thiouridine methyltransferase | H(+) + S-adenosyl-L-homocysteine + tRNA containing 5-methylaminomethyl-2-thiouridylate ⇌ S-adenosyl-L-methionine + a tRNA containing 5-aminomethyl-2-thiouridine | intracellular | 2.1.1.61 | MetaCyc_GJF6_2779_MONOMER | -
MNXR22886_i | H(+) + 3-methyl-2-oxobutanoate ⇌ CO(2) + isobutyraldehyde | intracellular | 4.1.1.72 | - | -
MNXR20554_i | (S)-3-methyl-2-oxovalerate + an [apo BCAA dehydrogenase E2 protein] N6-lipoyl-L-lysine ⇌ [lipoamide acyltransferase] N6-S-[2-methylbutanoyl]dihydrolipoyl-L-lysine + CO(2) | intracellular | 1.2.4.4 | MetaCyc_GJF6_3003_MONOMER or MetaCyc_GJF6_3001_MONOMER or MetaCyc_GJF6_3002_MONOMER | -
MNXR37192_i | 2-methylbutanoyl-CoA + an [apo BCAA dehydrogenase E2 protein] N6-dihydrolipoyl-L-lysine ⇌ [lipoamide acyltransferase] N6-S-[2-methylbutanoyl]dihydrolipoyl-L-lysine + CoA | intracellular | 2.3.1.168 | MetaCyc_GJF6_3003_MONOMER | -
MNXR3068_i | D-threo-isocitrate(3-) + NAD(+) ⇌ NADH(2-) + CO(2) + 2-oxoglutarate | intracellular | 1.1.1.286, 1.1.1.41 | MetaCyc_GJF6_1840_MONOMER | -
MNXR32040_i: (S)-3-methyl-2-oxopentanoate:NAD+ 2-oxidoreductase (CoA-methylbutanoylating) | CoA + (S)-3-methyl-2-oxovalerate + NAD(+) ⇌ NADH(2-) + CO(2) + 2-methylbutanoyl-CoA | intracellular | 1.2.1.-, 1.2.1.25 | MetaCyc_GJF6_3003_MONOMER | -
MNXR61624_i | CoA + 4-methyl-2-oxopentanoate + NAD(+) ⇌ NADH(2-) + CO(2) + isovaleryl-CoA | intracellular | 1.2.1.- | MetaCyc_GJF6_3003_MONOMER | -
MNXR61944_i | H(+) + NADH(2-) + acetyl-CoA(4-) + NADPH + malonyl-CoA ⇌ CoA + CO(2) + acyl-CoA + NADP(+) + NAD(+) | intracellular | 2.3.1.86 | MetaCyc_GJF6_591_MONOMER or MetaCyc_GJF6_496_MONOMER or MetaCyc_GJF6_1731_MONOMER | -
MNXR22988_i | diphosphate(3-) + AMP + acyl-CoA ⇌ CoA + ATP + oleate | intracellular | 6.2.1.3 | MetaCyc_GJF6_4792_MONOMER or MetaCyc_GJF6_2306_MONOMER or MetaCyc_GJF6_2695_MONOMER or MetaCyc_GJF6_3420_MONOMER | -
MNXR2010_i | diphosphate(3-) + AMP + oleoyl-CoA(4-) ⇌ CoA + ATP + oleate | intracellular | 6.2.1.3 | MetaCyc_GJF6_4792_MONOMER or MetaCyc_GJF6_2306_MONOMER or MetaCyc_GJF6_2695_MONOMER or MetaCyc_GJF6_3420_MONOMER | -
MNXR63219_i | H(+) + a 2(R)-hydroperoxy fatty acid ⇌ CO(2) + H2O + fatty aldehyde | intracellular | - | - | -
MNXR48743_i: 2-Aryl-2-methylmalonate carboxy-lyase | 2-aryl-2-methylmalonic acid ⇌ CO(2) + 2-arylpropionate | intracellular | 4.1.1.76 | MetaCyc_GJF6_3851_MONOMER | -
MNXR62640_i | 2 H(+) + 2-Methyl-4-amino-5-hydroxymethylpyrimidine diphosphate + 2-(2-carboxy-4-methylthiazol-5-yl)ethyl phosphate ⇌ diphosphate(3-) + CO(2) + thiamine(1+) monophosphate(2-) | intracellular | 2.5.1.3 | MetaCyc_GJF6_4963_MONOMER or MetaCyc_GJF6_2847_MONOMER | -
MNXR20389_i | glycine + a [glycine-cleavage complex H protein] N6-lipoyl-L-lysine ⇌ a [glycine-cleavage complex H protein] N6-aminomethyldihydrolipoyl-L-lysine + CO(2) | intracellular | 1.4.4.2 | MetaCyc_GJF6_1583_MONOMER | -